EMBL GEMs Algibacter alginicilyticus HZ22: Methylglyoxal Metabolism
Organism: Algibacter alginicilyticus HZ22
3 reactions and 2 genes.
The model file names no subsystems; reactions are grouped by the subsystem or pathway that their identifiers have in BiGG, VMH, KEGG or MetaCyc, so a group may be only a fragment of its pathway.

- H2O + (R)-S-Lactoylglutathione -> Reduced glutathione + H+ + D-Lactate in the cytosol. Hydroxyacylglutathione hydrolase (EC 3.1.2.6), encoded by WP_054725446.1.
- Dihydroxyacetone phosphate -> Methylglyoxal + Phosphate in the cytosol. Methylglyoxal synthase (EC 4.2.3.3), spontaneous (no gene).
- H+ + Methylglyoxal + NADPH -> Acetol + NADP+ in the cytosol. Aldose reductase (methylglyoxal) (EC 1.1.1.-), encoded by WP_054724822.1.

Genes: WP_054724822.1, WP_054725446.1